Cardiolipin Biosynthesis CL(18:4(6Z,9Z,12Z,15Z)/16:0/20:3(11Z,14Z,17Z)/20:5(5Z,8Z,11Z,14Z,17Z)) (SMP0219167)

Organism: Homo sapiens
Category: Metabolite Pathway / Metabolic

Description
Cardiolipin (CL) is an important component of the inner mitochondrial membrane where it constitutes about 20% of the total lipid composition. It is essential for the optimal function of numerous enzymes that are involved in mitochondrial energy metabolism (Wikipedia). Cardiolipin biosynthesis occurs mainly in the mitochondria, but there also exists an alternative synthesis route for CDP-diacylglycerol that takes place in the endoplasmic reticulum. This second route may supplement this pathway. All membrane-localized enzymes are coloured dark green in the image. First, dihydroxyacetone phosphate (or glycerone phosphate) from glycolysis is used by the cytosolic enzyme glycerol-3-phosphate dehydrogenase [NAD(+)] to synthesize sn-glycerol 3-phosphate. Second, the mitochondrial outer membrane enzyme glycerol-3-phosphate acyltransferase esterifies an acyl-group to the sn-1 position of sn-glycerol 3-phosphate to form 1-acyl-sn-glycerol 3-phosphate (lysophosphatidic acid or LPA). Third, the enzyme 1-acyl-sn-glycerol-3-phosphate acyltransferase converts LPA into phosphatidic acid (PA or 1,2-diacyl-sn-glycerol 3-phosphate) by esterifying an acyl-group to the sn-2 position of the glycerol backbone. PA is then transferred to the inner mitochondrial membrane to continue cardiolipin synthesis. Fourth, magnesium-dependent phosphatidate cytidylyltransferase catalyzes the conversion of PA into CDP-diacylglycerol. Fifth, CDP-diacylglycerol--glycerol-3-phosphate 3-phosphatidyltransferase synthesizes phosphatidylglycerophosphate (PGP). Sixth, phosphatidylglycerophosphatase and protein-tyrosine phosphatase dephosphorylates PGP to form phosphatidylglycerol (PG). Last, cardiolipin synthase catalyzes the synthesis of cardiolipin by transferring a phosphatidyl group from a second CDP-diacylglycerol to PG. It requires a divalent metal cation cofactor.

Proteins
Glycerol-3-phosphate dehydrogenase [NAD(+)], cytoplasmic (GPD1, P21695); 1-Acyl-sn-glycerol-3-phosphate acyltransferase epsilon (AGPAT5, Q9NUQ2); Phosphatidate cytidylyltransferase 2 (CDS2, O95674); CDP-diacylglycerol--glycerol-3-phosphate 3-phosphatidyltransferase, mitochondrial (PGS1, Q32NB8); Phosphatidylglycerophosphatase and protein-tyrosine phosphatase 1 (PTPMT1, Q8WUK0); Cardiolipin synthase (CRLS1, Q9UJA2); Glycerol-3-phosphate acyltransferase

Genes in the diagram
GPAM

Metabolites
Coenzyme A; Cytidine monophosphate; Cytidine triphosphate; Dihydroxyacetone phosphate; Glycerol 3-phosphate; Hydrogen Ion; LysoPA(18:4(6Z,9Z,12Z,15Z)/0:0); NAD; NADH; PA(18:4(6Z,9Z,12Z,15Z)/16:0); PG(16:0/16:0); Phosphate; Pyrophosphate; Stearidonoyl-CoA; Water

Reactions among these elements
1. Dihydroxyacetone phosphate + NADH => Glycerol 3-phosphate + NAD; enzyme: Glycerol-3-phosphate dehydrogenase [NAD(+)], cytoplasmic (GPD1)
2. Stearidonoyl-CoA + Glycerol 3-phosphate => Coenzyme A + LysoPA(18:4(6Z,9Z,12Z,15Z)/0:0); enzyme: Glycerol-3-phosphate acyltransferase (GPAM)

References
PMID 16678169, PMID 21173190, PMID 22409430, PMID 18238778, PMID 16460752, PMID 24549054, PMID 7772607, PMID 14702039, PMID 17974005